One subsystem of blankName (saracardoso/Metabolic_Models), a genome-scale metabolic model of Homo sapiens: 59 reactions and 22 genes.

- CMP-N-acetylneuraminate + l2fn2m2masn => CMP + H+ + keratan sulfate I biosynthesis, precursor 1 in the Golgi apparatus. MAR07335 (EC 2.4.99.6), encoded by ST3GAL4 or ST3GAL3. MetaNetX MNXR104124. Closed in the default model.
- keratan sulfate I biosynthesis, precursor 1 + UDP-N-acetylglucosamine => H+ + keratan sulfate I biosynthesis, precursor 2 + UDP in the Golgi apparatus. MAR07336, encoded by B3GNT7 or B3GNT2 or B4GAT1 or QTGAL or B3GNT4 or B3GNT8 or B3GNT3. MetaNetX MNXR95518. Closed in the default model.
- keratan sulfate I biosynthesis, precursor 2 + UDP-galactose => H+ + keratan sulfate I biosynthesis, precursor 3 + UDP in the Golgi apparatus. MAR07337, encoded by B4GALT1 or B4GALT2 or B4GALT5 or B4GALT3. MetaNetX MNXR99818. Closed in the default model.
- keratan sulfate I biosynthesis, precursor 3 + UDP-N-acetylglucosamine => H+ + keratan sulfate I biosynthesis, precursor 4 + UDP in the Golgi apparatus. MAR07338, encoded by B3GNT7 or B3GNT2 or B4GAT1 or QTGAL or B3GNT4 or B3GNT8 or B3GNT3. MetaNetX MNXR95519. Closed in the default model.
- keratan sulfate I biosynthesis, precursor 4 + PAPS => H+ + keratan sulfate I biosynthesis, precursor 5 + PAP in the Golgi apparatus. MAR07339 (EC 2.8.2.-), encoded by CHST5 or CHST4 or CHST2 or CHST6. MetaNetX MNXR104203. Closed in the default model.
- keratan sulfate I biosynthesis, precursor 5 + UDP-galactose => H+ + keratan sulfate I biosynthesis, precursor 6 + UDP in the Golgi apparatus. MAR07340, encoded by B4GALT1 or B4GALT2 or B4GALT5 or B4GALT3. MetaNetX MNXR99819. Closed in the default model.
- keratan sulfate I biosynthesis, precursor 6 + UDP-N-acetylglucosamine => H+ + keratan sulfate I biosynthesis, precursor 7 + UDP in the Golgi apparatus. MAR07341, encoded by B3GNT7 or B3GNT2 or B4GAT1 or QTGAL or B3GNT4 or B3GNT8 or B3GNT3. MetaNetX MNXR95520. Closed in the default model.
- keratan sulfate I biosynthesis, precursor 7 + PAPS => H+ + keratan sulfate I biosynthesis, precursor 8 + PAP in the Golgi apparatus. MAR07342 (EC 2.8.2.-), encoded by CHST5 or CHST4 or CHST2 or CHST6. MetaNetX MNXR104204. Closed in the default model.
- keratan sulfate I biosynthesis, precursor 8 + UDP-galactose => H+ + keratan sulfate I biosynthesis, precursor 9 + UDP in the Golgi apparatus. MAR07343, encoded by B4GALT1 or B4GALT2 or B4GALT5 or B4GALT3. MetaNetX MNXR99820. Closed in the default model.
- keratan sulfate I biosynthesis, precursor 9 + UDP-N-acetylglucosamine => H+ + keratan sulfate I biosynthesis, precursor 10 + UDP in the Golgi apparatus. MAR07344, encoded by B3GNT7 or B3GNT2 or B4GAT1 or QTGAL or B3GNT4 or B3GNT8 or B3GNT3. MetaNetX MNXR95521. Closed in the default model.
- keratan sulfate I biosynthesis, precursor 10 + PAPS => H+ + keratan sulfate I biosynthesis, precursor 11 + PAP in the Golgi apparatus. MAR07345 (EC 2.8.2.-), encoded by CHST5 or CHST4 or CHST2 or CHST6. MetaNetX MNXR104205. Closed in the default model.
- keratan sulfate I biosynthesis, precursor 11 + UDP-galactose => H+ + keratan sulfate I biosynthesis, precursor 12 + UDP in the Golgi apparatus. MAR07346, encoded by B4GALT1 or B4GALT2 or B4GALT5 or B4GALT3. MetaNetX MNXR99821. Closed in the default model.
- keratan sulfate I biosynthesis, precursor 12 + UDP-N-acetylglucosamine => H+ + keratan sulfate I biosynthesis, precursor 13 + UDP in the Golgi apparatus. MAR07347, encoded by B3GNT7 or B3GNT2 or B4GAT1 or QTGAL or B3GNT4 or B3GNT8 or B3GNT3. MetaNetX MNXR95522. Closed in the default model.
- keratan sulfate I biosynthesis, precursor 13 + PAPS => H+ + keratan sulfate I biosynthesis, precursor 14 + PAP in the Golgi apparatus. MAR07348 (EC 2.8.2.-), encoded by CHST5 or CHST4 or CHST2 or CHST6. MetaNetX MNXR104206. Closed in the default model.
- keratan sulfate I biosynthesis, precursor 14 + UDP-galactose => H+ + keratan sulfate I biosynthesis, precursor 15 + UDP in the Golgi apparatus. MAR07349, encoded by B4GALT1 or B4GALT2 or B4GALT5 or B4GALT3. MetaNetX MNXR99802. Closed in the default model.
- keratan sulfate I biosynthesis, precursor 15 + UDP-N-acetylglucosamine => H+ + keratan sulfate I biosynthesis, precursor 16 + UDP in the Golgi apparatus. MAR07350, encoded by B3GNT7 or B3GNT2 or B4GAT1 or QTGAL or B3GNT4 or B3GNT8 or B3GNT3. MetaNetX MNXR95523. Closed in the default model.
- keratan sulfate I biosynthesis, precursor 16 + PAPS => H+ + keratan sulfate I biosynthesis, precursor 17 + PAP in the Golgi apparatus. MAR07351 (EC 2.8.2.-), encoded by CHST5 or CHST4 or CHST2 or CHST6. MetaNetX MNXR104207. Closed in the default model.
- keratan sulfate I biosynthesis, precursor 17 + UDP-galactose => H+ + keratan sulfate I biosynthesis, precursor 18 + UDP in the Golgi apparatus. MAR07352, encoded by B4GALT1 or B4GALT2 or B4GALT5 or B4GALT3. MetaNetX MNXR99803. Closed in the default model.
- keratan sulfate I biosynthesis, precursor 18 + UDP-N-acetylglucosamine => H+ + keratan sulfate I biosynthesis, precursor 19 + UDP in the Golgi apparatus. MAR07353, encoded by B3GNT7 or B3GNT2 or B4GAT1 or QTGAL or B3GNT4 or B3GNT8 or B3GNT3. MetaNetX MNXR95506. Closed in the default model.
- keratan sulfate I biosynthesis, precursor 19 + PAPS => H+ + keratan sulfate I biosynthesis, precursor 20 + PAP in the Golgi apparatus. MAR07354 (EC 2.8.2.-), encoded by CHST5 or CHST4 or CHST2 or CHST6. MetaNetX MNXR104208. Closed in the default model.
- keratan sulfate I biosynthesis, precursor 20 + UDP-galactose => H+ + keratan sulfate I biosynthesis, precursor 21 + UDP in the Golgi apparatus. MAR07355, encoded by B4GALT1 or B4GALT2 or B4GALT5 or B4GALT3. MetaNetX MNXR99804. Closed in the default model.
- keratan sulfate I biosynthesis, precursor 21 + UDP-N-acetylglucosamine => H+ + keratan sulfate I biosynthesis, precursor 22 + UDP in the Golgi apparatus. MAR07356, encoded by B3GNT7 or B3GNT2 or B4GAT1 or QTGAL or B3GNT4 or B3GNT8 or B3GNT3. MetaNetX MNXR95507. Closed in the default model.
- keratan sulfate I biosynthesis, precursor 22 + PAPS => H+ + keratan sulfate I biosynthesis, precursor 23 + PAP in the Golgi apparatus. MAR07357 (EC 2.8.2.-), encoded by CHST5 or CHST4 or CHST2 or CHST6. MetaNetX MNXR104184. Closed in the default model.
- keratan sulfate I biosynthesis, precursor 23 + UDP-galactose => H+ + keratan sulfate I biosynthesis, precursor 24 + UDP in the Golgi apparatus. MAR07358, encoded by B4GALT1 or B4GALT2 or B4GALT5 or B4GALT3. MetaNetX MNXR99805. Closed in the default model.
- keratan sulfate I biosynthesis, precursor 24 + UDP-N-acetylglucosamine => H+ + keratan sulfate I biosynthesis, precursor 25 + UDP in the Golgi apparatus. MAR07359, encoded by B3GNT7 or B3GNT2 or B4GAT1 or QTGAL or B3GNT4 or B3GNT8 or B3GNT3. MetaNetX MNXR95508. Closed in the default model.
- keratan sulfate I biosynthesis, precursor 25 + PAPS => H+ + keratan sulfate I biosynthesis, precursor 26 + PAP in the Golgi apparatus. MAR07360 (EC 2.8.2.-), encoded by CHST5 or CHST4 or CHST2 or CHST6. MetaNetX MNXR104185. Closed in the default model.
- keratan sulfate I biosynthesis, precursor 26 + UDP-galactose => H+ + keratan sulfate I biosynthesis, precursor 27 + UDP in the Golgi apparatus. MAR07361, encoded by B4GALT1 or B4GALT2 or B4GALT5 or B4GALT3. MetaNetX MNXR99806. Closed in the default model.
- keratan sulfate I biosynthesis, precursor 27 + UDP-N-acetylglucosamine => H+ + keratan sulfate I biosynthesis, precursor 28 + UDP in the Golgi apparatus. MAR07362, encoded by B3GNT7 or B3GNT2 or B4GAT1 or QTGAL or B3GNT4 or B3GNT8 or B3GNT3. MetaNetX MNXR95509. Closed in the default model.
- keratan sulfate I biosynthesis, precursor 28 + PAPS => H+ + keratan sulfate I biosynthesis, precursor 29 + PAP in the Golgi apparatus. MAR07363 (EC 2.8.2.-), encoded by CHST5 or CHST4 or CHST2 or CHST6. MetaNetX MNXR104186. Closed in the default model.
- keratan sulfate I biosynthesis, precursor 29 + UDP-galactose => H+ + keratan sulfate I biosynthesis, precursor 30 + UDP in the Golgi apparatus. MAR07364, encoded by B4GALT1 or B4GALT2 or B4GALT5 or B4GALT3. MetaNetX MNXR99807. Closed in the default model.
- keratan sulfate I biosynthesis, precursor 30 + UDP-N-acetylglucosamine => H+ + keratan sulfate I biosynthesis, precursor 31 + UDP in the Golgi apparatus. MAR07365, encoded by B3GNT7 or B3GNT2 or B4GAT1 or QTGAL or B3GNT4 or B3GNT8 or B3GNT3. MetaNetX MNXR95510. Closed in the default model.
- keratan sulfate I biosynthesis, precursor 31 + PAPS => H+ + keratan sulfate I biosynthesis, precursor 32 + PAP in the Golgi apparatus. MAR07366 (EC 2.8.2.-), encoded by CHST5 or CHST4 or CHST2 or CHST6. MetaNetX MNXR104187. Closed in the default model.
- keratan sulfate I biosynthesis, precursor 32 + UDP-galactose => H+ + keratan sulfate I biosynthesis, precursor 33 + UDP in the Golgi apparatus. MAR07367, encoded by B4GALT1 or B4GALT2 or B4GALT5 or B4GALT3. MetaNetX MNXR99808. Closed in the default model.
- keratan sulfate I biosynthesis, precursor 33 + UDP-N-acetylglucosamine => H+ + keratan sulfate I biosynthesis, precursor 34 + UDP in the Golgi apparatus. MAR07368, encoded by B3GNT7 or B3GNT2 or B4GAT1 or QTGAL or B3GNT4 or B3GNT8 or B3GNT3. MetaNetX MNXR95511. Closed in the default model.
- keratan sulfate I biosynthesis, precursor 34 + PAPS => H+ + keratan sulfate I biosynthesis, precursor 35 + PAP in the Golgi apparatus. MAR07369 (EC 2.8.2.-), encoded by CHST5 or CHST4 or CHST2 or CHST6. MetaNetX MNXR104188. Closed in the default model.
- keratan sulfate I biosynthesis, precursor 35 + UDP-galactose => H+ + keratan sulfate I biosynthesis, precursor 36 + UDP in the Golgi apparatus. MAR07370, encoded by B4GALT1 or B4GALT2 or B4GALT5 or B4GALT3. MetaNetX MNXR99809. Closed in the default model.
- keratan sulfate I biosynthesis, precursor 36 + PAPS => H+ + keratan sulfate I + PAP in the Golgi apparatus. MAR07371 (EC 2.8.2.17, 2.8.2.21), encoded by CHST3 or CHST7 or CHST1. MetaNetX MNXR104189. Closed in the default model.
- CMP-N-acetylneuraminate + core 2 => CMP + H+ + keratan sulfate II biosynthesis, precursor 1 in the Golgi apparatus. MAR07442 (EC 2.4.99.4), encoded by ST3GAL1 or ST3GAL4 or ST3GAL2. MetaNetX MNXR104123. Closed in the default model.
- keratan sulfate II biosynthesis, precursor 1 + UDP-galactose => H+ + keratan sulfate II biosynthesis, precursor 2 + UDP in the Golgi apparatus. MAR07443, encoded by B4GALT1 or B4GALT2 or B4GALT5 or B4GALT3. MetaNetX MNXR99814. Closed in the default model.
- keratan sulfate II biosynthesis, precursor 2 + UDP-N-acetylglucosamine => H+ + keratan sulfate II biosynthesis, precursor 3 + UDP in the Golgi apparatus. MAR07444, encoded by B3GNT7 or B3GNT2 or B4GAT1 or QTGAL or B3GNT4 or B3GNT8 or B3GNT3. MetaNetX MNXR95515. Closed in the default model.
- keratan sulfate II biosynthesis, precursor 3 + UDP-galactose => H+ + keratan sulfate II biosynthesis, precursor 4 + UDP in the Golgi apparatus. MAR07445, encoded by B4GALT1 or B4GALT2 or B4GALT5 or B4GALT3. MetaNetX MNXR99815. Closed in the default model.
- keratan sulfate II biosynthesis, precursor 4 + UDP-N-acetylglucosamine => H+ + keratan sulfate II biosynthesis, precursor 5 + UDP in the Golgi apparatus. MAR07446, encoded by B3GNT7 or B3GNT2 or B4GAT1 or QTGAL or B3GNT4 or B3GNT8 or B3GNT3. MetaNetX MNXR95516. Closed in the default model.
- keratan sulfate II biosynthesis, precursor 5 + PAPS => H+ + keratan sulfate II biosynthesis, precursor 6 + PAP in the Golgi apparatus. MAR07447 (EC 2.8.2.-), encoded by CHST5 or CHST4 or CHST2 or CHST6. MetaNetX MNXR104194. Closed in the default model.
- keratan sulfate II biosynthesis, precursor 6 + UDP-galactose => H+ + keratan sulfate II biosynthesis, precursor 7 + UDP in the Golgi apparatus. MAR07448, encoded by B4GALT1 or B4GALT2 or B4GALT5 or B4GALT3. MetaNetX MNXR99816. Closed in the default model.
- keratan sulfate II biosynthesis, precursor 7 + UDP-N-acetylglucosamine => H+ + keratan sulfate II biosynthesis, precursor 8 + UDP in the Golgi apparatus. MAR07449, encoded by B3GNT7 or B3GNT2 or B4GAT1 or QTGAL or B3GNT4 or B3GNT8 or B3GNT3. MetaNetX MNXR95517. Closed in the default model.
- keratan sulfate II biosynthesis, precursor 8 + PAPS => H+ + keratan sulfate II biosynthesis, precursor 9 + PAP in the Golgi apparatus. MAR07450 (EC 2.8.2.-), encoded by CHST5 or CHST4 or CHST2 or CHST6. MetaNetX MNXR104201. Closed in the default model.
- keratan sulfate II biosynthesis, precursor 9 + UDP-galactose => H+ + keratan sulfate II biosynthesis, precursor 10 + UDP in the Golgi apparatus. MAR07451, encoded by B4GALT1 or B4GALT2 or B4GALT5 or B4GALT3. MetaNetX MNXR99817. Closed in the default model.
- keratan sulfate II biosynthesis, precursor 10 + PAPS => H+ + keratan sulfate II (core 2-linked) + PAP in the Golgi apparatus. MAR07452 (EC 2.8.2.17, 2.8.2.21), encoded by CHST3 or CHST7 or CHST1. MetaNetX MNXR104202. Closed in the default model.
- core 4 + 2 UDP-galactose => 2 H+ + keratan sulfate II (core 4-linked), biosynthesis, precursor 1 + 2 UDP in the Golgi apparatus. MAR07471, encoded by B4GALT1 or B4GALT2 or B4GALT5 or B4GALT3. MetaNetX MNXR99810. Closed in the default model.
- CMP-N-acetylneuraminate + keratan sulfate II (core 4-linked), biosynthesis, precursor 1 => CMP + H+ + keratan sulfate II (core 4-linked), biosynthesis, precursor 2 in the Golgi apparatus. MAR07472 (EC 2.4.99.4), encoded by ST3GAL1 or ST3GAL4 or ST3GAL2. MetaNetX MNXR104125. Closed in the default model.
- keratan sulfate II (core 4-linked), biosynthesis, precursor 2 + UDP-N-acetylglucosamine => H+ + keratan sulfate II (core 4-linked), biosynthesis, precursor 3 + UDP in the Golgi apparatus. MAR07473, encoded by B3GNT7 or B3GNT2 or B4GAT1 or QTGAL or B3GNT4 or B3GNT8 or B3GNT3. MetaNetX MNXR95512. Closed in the default model.
- keratan sulfate II (core 4-linked), biosynthesis, precursor 3 + UDP-galactose => H+ + keratan sulfate II (core 4-linked), biosynthesis, precursor 4 + UDP in the Golgi apparatus. MAR07474, encoded by B4GALT1 or B4GALT2 or B4GALT5 or B4GALT3. MetaNetX MNXR99811. Closed in the default model.
- keratan sulfate II (core 4-linked), biosynthesis, precursor 4 + UDP-N-acetylglucosamine => H+ + keratan sulfate II (core 4-linked), biosynthesis, precursor 5 + UDP in the Golgi apparatus. MAR07475, encoded by B3GNT7 or B3GNT2 or B4GAT1 or QTGAL or B3GNT4 or B3GNT8 or B3GNT3. MetaNetX MNXR95513. Closed in the default model.
- keratan sulfate II (core 4-linked), biosynthesis, precursor 5 + PAPS => H+ + keratan sulfate II (core 4-linked), biosynthesis, precursor 6 + PAP in the Golgi apparatus. MAR07476 (EC 2.8.2.-), encoded by CHST5 or CHST4 or CHST2 or CHST6. MetaNetX MNXR104190. Closed in the default model.
- keratan sulfate II (core 4-linked), biosynthesis, precursor 6 + UDP-galactose => H+ + keratan sulfate II (core 4-linked), biosynthesis, precursor 7 + UDP in the Golgi apparatus. MAR07477, encoded by B4GALT1 or B4GALT2 or B4GALT5 or B4GALT3. MetaNetX MNXR99812. Closed in the default model.
- keratan sulfate II (core 4-linked), biosynthesis, precursor 7 + UDP-N-acetylglucosamine => H+ + keratan sulfate II (core 4-linked), biosynthesis, precursor 8 + UDP in the Golgi apparatus. MAR07478, encoded by B3GNT7 or B3GNT2 or B4GAT1 or QTGAL or B3GNT4 or B3GNT8 or B3GNT3. MetaNetX MNXR95514. Closed in the default model.
- keratan sulfate II (core 4-linked), biosynthesis, precursor 8 + PAPS => H+ + keratan sulfate II (core 4-linked), biosynthesis, precursor 9 + PAP in the Golgi apparatus. MAR07479 (EC 2.8.2.-), encoded by CHST5 or CHST4 or CHST2 or CHST6. MetaNetX MNXR104191. Closed in the default model.
- keratan sulfate II (core 4-linked), biosynthesis, precursor 9 + UDP-galactose => H+ + keratan sulfate II (core 4-linked), biosynthesis, precursor 10 + UDP in the Golgi apparatus. MAR07480, encoded by B4GALT1 or B4GALT2 or B4GALT5 or B4GALT3. MetaNetX MNXR99813. Closed in the default model.
- keratan sulfate II (core 4-linked), biosynthesis, precursor 10 + PAPS => H+ + keratan sulfate II (core 4-linked) + PAP in the Golgi apparatus. MAR07481 (EC 2.8.2.17, 2.8.2.21), encoded by CHST3 or CHST7 or CHST1. MetaNetX MNXR104192. Closed in the default model.

Genes: ST3GAL4, ST3GAL3, B3GNT7, B3GNT2, B4GAT1, QTGAL, B3GNT4, B3GNT8, B3GNT3, B4GALT1, B4GALT2, B4GALT5, B4GALT3, CHST5, CHST4, CHST2, CHST6, CHST3, CHST7, CHST1, ST3GAL1, ST3GAL2

Subsystem: Keratan sulfate biosynthesis